One subsystem of 525283.9 (emmamglass/PATHGENN), a genome-scale metabolic model of Fusobacterium nucleatum subsp. nucleatum ATCC 23726: 7 reactions and 7 genes.
The model file names no subsystems; reactions are grouped by the subsystem or pathway that their identifiers have in BiGG, VMH, KEGG or MetaCyc, so a group may be only a fragment of its pathway.
Identifiers like fnt:HMPREF0405_00914 are KEGG genes, often of other species, which seem to stand in for this genome's matching genes.

- S-Adenosyl-L-methionine + Malonyl-CoA <-> Malonyl-CoA methyl ester + S-Adenosyl-homocysteine in the cytosol. S-Adenosyl-L-Methionine:Malonyl-Coa O-Methyltransferase (EC 2.1.1.197), encoded by fnt:HMPREF0405_00914 or cbn:CbC4_0593.
- BIOT + ATP -> Biotinyl-5-AMP + PPi in the cytosol. Biotin:CoA ligase (AMP-forming) (EC 6.2.1.11, 6.3.4.10, 6.3.4.11), encoded by fhw:RN87_03530.
- Apo-[carboxylase] + Biotinyl-5-AMP <-> AMP + 2 H+ + Holo-[carboxylase] in the cytosol. Biotinyl-5'-AMP:apo-[carboxylase] ligase (AMP-forming) (EC 6.3.4.10, 6.3.4.11, 6.3.4.15), encoded by fhw:RN87_03530.
- Pimeloyl-CoA + L-Alanine + H+ <-> 8-Amino-7-oxononanoate + CoA + CO2 in the cytosol. 6-Carboxyhexanoyl-Coa:L-Alanine C-Carboxyhexanoyltransferase (Decarboxylating) (EC 2.3.1.47), encoded by fnu:FN0849.
- S-Adenosyl-L-methionine + 8-Amino-7-oxononanoate <-> S-Adenosyl-4-methylthio-2-oxobutanoate + 7-8-Diaminononanoate in the cytosol. 7,8-diaminonanoate transaminase (EC 2.6.1.62), encoded by fnu:FN1002.
- 7-8-Diaminononanoate + ATP + CO2 -> Dethiobiotin + ADP + Phosphate + 3 H+ in the cytosol. 7,8-Diaminononanoate:carbon-dioxide cyclo-ligase (EC 6.3.3.3), encoded by fnu:FN1001.
- O-[S-(6-methoxycarbonylhexanoyl)pantetheine-4'-phosphoryl]-L-serine(1-) residue + H2O <-> 7-Hydroxy-7-oxoheptanoyl-[acyl-carrier protein] + Methanol in the cytosol. Pimelyl-[Acyl-Carrier Protein] Methyl Ester Hydrolase (EC 3.1.1.85), encoded by fnu:FN0850.

Genes: fnt:HMPREF0405_00914, cbn:CbC4_0593, fhw:RN87_03530, fnu:FN0849, fnu:FN1001, fnu:FN0850, fnu:FN1002

Subsystem: Biotin metabolism